A KEGG organism pathway
Organism: Neisseria gonorrhoeae FA 1090 (Prokaryotes > Bacteria > Betaproteobacteria > Neisseria)
Genes are placed on KEGG's reference pathway by orthology. The organism may not use every step.

[Reactions]
  Geranylgeranyl diphosphate => Prephytoene diphosphate. 2 Geranylgeranyl diphosphate <=> Diphosphate + Prephytoene diphosphate (R02065, EC 2.5.1.32). Catalysed by 15-cis-phytoene synthase: NGO_0830.
  Prephytoene diphosphate => 15-cis-Phytoene. Prephytoene diphosphate <=> Diphosphate + 15-cis-Phytoene (R04218, EC 2.5.1.32). Catalysed by 15-cis-phytoene synthase: NGO_0830.
  Prephytoene diphosphate => 15-cis-Phytoene. Prephytoene diphosphate <=> all-trans-Phytoene + Diphosphate (R07270, EC 2.5.1.32). Catalysed by 15-cis-phytoene synthase: NGO_0830.

This pathway is Carotenoid biosynthesis - Neisseria gonorrhoeae FA 1090.
KEGG pathway ngo00906
Class: Metabolism > Metabolism of terpenoids and polyketides
